One subsystem of bin59.fa_assembly.RAST.mdl (vicru93/Community-scale-metabolic-modelling-in-AD), a genome-scale metabolic model of an organism or community that the file does not name: 4 reactions and 4 genes.
The model file names no subsystems; reactions are grouped by the subsystem or pathway that their identifiers have in BiGG, VMH, KEGG or MetaCyc, so a group may be only a fragment of its pathway.

- ATP + Ala-Ala + UDP-N-acetylmuramoyl-L-alanyl-gamma-D-glutamyl-L-lysine -> ADP + Phosphate + H+ + UDPMurAc(oyl-L-Ala-D-gamma-Glu-L-Lys-D-Ala-D-Ala) in the cytosol. UDP-N-acetylmuramoyl-L-alanyl-D-glutamyl-L-lysine:alanyl-D-alanine (EC 6.3.2.10), encoded by bin59.fa_assembly.RAST.CDS.60 and bin59.fa_assembly.RAST.CDS.60_mRNA.
- H2O + Bactoprenyl diphosphate -> Phosphate + 2 H+ + Undecaprenylphosphate in the cytosol. Undecaprenyl-diphosphate phosphohydrolase (EC 3.6.1.27), encoded by bin59.fa_assembly.RAST.CDS.273 and bin59.fa_assembly.RAST.CDS.273_mRNA.
- Undecaprenylphosphate + UDP-N-acetylmuramoyl-L-alanyl-D-glutamyl-6-carboxy-L-lysyl-D-alanyl- D-alanine -> UMP + Undecaprenyl-diphospho-N-acetylmuramoyl-L-alanyl-D-glutamyl-meso-2-6-diaminopimeloyl-D-alanyl-D-alanine in the cytosol. UDP-N-acetylmuramoyl-L-alanyl-gamma-D-glutamyl-meso-2,6-diaminopimeloyl-D-alanyl-D-alanine:undecaprenyl-phosphate phospho-N-acetylmuramoyl-pentapeptide-transferase (EC 2.7.8.13), no gene assigned.
- Undecaprenyl-diphospho-N-acetylmuramoyl-L-alanyl-D-glutamyl-meso-2-6-diaminopimeloyl-D-alanyl-D-alanine + UDP-N-acetylglucosamine -> UDP + Undecaprenyl-diphospho-N-acetylmuramoyl--N-acetylglucosamine-L-ala-D-glu-meso-2-6-diaminopimeloyl-D-ala-D-ala in the cytosol. UDP-N-acetyl-D-glucosamine:undecaprenyl-diphospho-N-acetylmuramoyl-L-alanyl-gamma-D-glutamyl-meso-2,6-diaminopimeloyl-D-alanyl-D-alanine 4-beta-N-acetylglucosaminlytransferase (EC 2.4.1.227), no gene assigned.

Subsystem: Peptidoglycan biosynthesis